L-arginine degradation VIII (arginine oxidase pathway) in Blautia producta
Subsystem of YL58 (AGStecher/OMM12-Resource), a genome-scale metabolic model of Blautia producta. It holds 3 reactions and 2 genes.

1. 2-oxo-5-Guanidinopentanoate carboxy-lyase, EC 4.1.1.75
   H+ + 2-Oxo-5-guanidinopentanoate -> CO2 + 4-Guanidinobutanal  (cytosol)
   Genes: QQQ92586_1

2. 4-Guanidinobutanal:NAD+ 1-oxidoreductase, EC 1.2.1.54
   H2O + NAD + 4-Guanidinobutanal <-> 2 H+ + NADH + 4-Guanidinobutanoate  (cytosol)
   Genes: QQQ94016_1

3. 4-Guanidinobutanoate amidinohydrolase, EC 3.5.3.7
   H2O + 4-Guanidinobutanoate -> Urea + GABA  (cytosol)